One subsystem of Bifidobacterium longum longum CCUG 52486 (cgj-tang/MAMBO_MCMC_run), a genome-scale metabolic model of Bifidobacterium longum: 12 reactions and 10 genes.
The model file names no subsystems; reactions are grouped by the subsystem or pathway that their identifiers have in BiGG, VMH, KEGG or MetaCyc, so a group may be only a fragment of its pathway.

- Citrate ⇌ Isocitrate in the cytosol. aconitase (EC 4.2.1.3), encoded by 537937.5.peg.1435 [g25].
- cis-Aconitate + H2O ⇌ Isocitrate in the cytosol. aconitase (half-reaction B, Isocitrate hydro-lyase) (EC 4.2.1.3), encoded by 0000000.0.peg.1435 [g26].
- Isocitrate + NADP+ → 2-Oxoglutarate + CO2 + NADPH in the cytosol. isocitrate dehydrogenase (NADP) (EC 1.1.1.42), encoded by 537937.5.peg.1548 [g253].
- Citrate ⇌ cis-Aconitate + H2O in the cytosol. aconitase (half-reaction A, Citrate hydro-lyase) (EC 4.2.1.3), encoded by 0000000.0.peg.1435 [g26].
- Citrate + CoA + H+ ⇌ Acetyl-CoA + H2O + Oxaloacetate in the cytosol. Oxaloacetate synthase, reversible (EC 2.3.3.1, 2.3.3.3, 4.1.3.7), encoded by 537937.5.peg.1289 [g318].
- (S)-malate(2-) + NAD+ ⇌ H+ + NADH + Oxaloacetate in the cytosol. malate dehydrogenase (EC 1.1.1.37), no gene assigned.
- Fumarate + Menaquinol 8 → Menaquinone 8 + Succinate in the cytosol. fumarate reductase (EC 1.3.99.1), encoded by 0000000.0.peg.1014 [g190] and 0000000.0.peg.1015 [g191].
- Menaquinone 8 + Succinate → Fumarate + Menaquinol 8 in the cytosol. succinate dehydrogenase (irreversible) (menaquinone8), encoded by 537937.5.peg.1014 [g399] and 537937.5.peg.1015 [g400].
- 2-Demethylmenaquinol 8 + Fumarate → 2-Demethylmenaquinone 8 + Succinate in the cytosol. fumarate reductase (EC 1.3.99.1), encoded by 0000000.0.peg.1014 [g190] and 0000000.0.peg.1015 [g191].
- FAD + Succinate ⇌ FADH2 + Fumarate in the cytosol. succinate dehydrogenase (EC 1.3.5.2), encoded by 0000000.0.peg.1014 [g190] and 0000000.0.peg.1015 [g191].
- Fumarate + H2O ⇌ (S)-malate(2-) in the cytosol. fumarase (EC 4.2.1.2), no gene assigned.
- ATP + CoA + Succinate ⇌ ADP + phosphate + Succinyl-CoA in the cytosol. succinyl-CoA synthetase (ADP-forming) (EC 6.2.1.5), encoded by 537937.5.peg.1650 [g401] and 537937.5.peg.1651 [g402].

Subsystem: Citric Acid Cycle